GCF_009874205.1 (pascalaldo/bigg_models_data): Phosphonate and phosphate metabolism
Organism: an organism or community that the file does not name
3 reactions and 4 genes.
The model file names no subsystems; reactions are grouped by the subsystem or pathway that their identifiers have in BiGG, VMH, KEGG or MetaCyc, so a group may be only a fragment of its pathway.

reaction | equation | compartment | EC | gene rule | PMID
PHHL2 | Phosphonoacetaldehyde + H2O + H+ + Nicotinamide adenine dinucleotide → Nicotinamide adenine dinucleotide - reduced + Phosphonoacetate | cytosol | - | CLOINNGCF_009874205_19610 | -
PHHL | H2O + Phosphonoacetate ⇌ Acetate + 3 H+ + Phosphate | cytosol | - | - | -
PHNO | H2O + Nicotinamide adenine dinucleotide + Phosphonate ⇌ 3 H+ + Nicotinamide adenine dinucleotide - reduced + Phosphate | cytosol | - | CLOINNGCF_009874205_08565 or CLOINNGCF_009874205_08575 or CLOINNGCF_009874205_08580 | -